Cysteine and methionine metabolism in Lacticaseibacillus casei W56
Subsystem of Lactobacillus casei W56 (Tjmoutinho/Lactobacillus), a genome-scale metabolic model of Lacticaseibacillus casei W56. It holds 11 reactions and 14 genes.
The model file names no subsystems; reactions are grouped by the subsystem or pathway that their identifiers have in BiGG, VMH, KEGG or MetaCyc, so a group may be only a fragment of its pathway.

1. acetyl-CoA:L-serine O-acetyltransferase (rxn00423_c), EC 2.3.1.30
   Acetyl-CoA + L-Serine → CoA + O-Acetyl-L-serine  (cytosol)
   Genes: 1215914_._3_._peg_._3256

2. O3-acetyl-L-serine:hydrogen-sulfide 2-amino-2-carboxyethyltransferase (rxn00649_c), EC 2.5.1.47, 2.5.1.65
   H2S + O-Acetyl-L-serine → Acetate + L-Cysteine  (cytosol)
   Genes: 1215914_._3_._peg_._561

3. L-Cysteine hydrogen-sulfide-lyase (deaminating; pyruvate-forming) (rxn00566_c), EC 4.1.99.1, 4.4.1.1, 4.4.1.28
   H2O + L-Cysteine → NH3 + Pyruvate + H+ + H2S  (cytosol)
   Genes: (1215914_._3_._peg_._3255 or 1215914_._3_._peg_._673) or 1215914_._3_._peg_._1008

4. Methylthioadenosine methylthioribohydrolase (rxn01021_c), EC 3.2.2.16, 3.2.2.9
   H2O + 5-Methylthioadenosine ⇌ Adenine + 5-Methylthio-D-ribose  (cytosol)
   Genes: 1215914_._3_._peg_._1536 and 1215914_._3_._peg_._1536

5. S-Adenosyl-L-homocysteine homocysteinylribohydrolase (rxn00143_c), EC 3.2.2.9
   H2O + S-Adenosyl-homocysteine ⇌ Adenine + S-Ribosylhomocysteine  (cytosol)
   Genes: 1215914_._3_._peg_._1536 and 1215914_._3_._peg_._1536

6. 3-Mercaptolactate:NAD+ oxidoreductase (rxn02228_c), EC 1.1.1.27
   NAD + 3-Mercaptolactate ⇌ NADH + H+ + Mercaptopyruvate  (cytosol)
   Genes: 1215914_._3_._peg_._1560 or 1215914_._3_._peg_._2782 or 1215914_._3_._peg_._2843 or 1215914_._3_._peg_._705

7. S-Adenosyl-L-homocysteine hydrolase (rxn00141_c), EC 3.3.1.1
   H2O + S-Adenosyl-homocysteine ⇌ Homocysteine + Adenosine  (cytosol)
   Genes: 1215914_._3_._peg_._3043

8. 5-Methyltetrahydropteroyltri-L-glutamate:L-homocysteine S-methyltransferase (rxn03052_c), EC 2.1.1.14
   Homocysteine + 5-Methyltetrahydropteroyltri-L-glutamate ⇌ L-Methionine + Tetrahydropteroyltri-L-glutamate  (cytosol)
   Genes: 1215914_._3_._peg_._694

9. ATP:L-methionine S-adenosyltransferase (rxn00126_c), EC 2.5.1.6
   H2O + ATP + L-Methionine → Phosphate + PPi + S-Adenosyl-L-methionine + H+  (cytosol)
   Genes: 1215914_._3_._peg_._943

10. 5-Methyltetrahydrofolate:L-homocysteine S-methyltransferase (rxn00693_c), EC 2.1.1.13
   Homocysteine + 5-Methyltetrahydrofolate → L-Methionine + Tetrahydrofolate  (cytosol)

11. Succinyl-CoA:L-homoserine O-succinyltransferase (rxn01304_c), EC 2.3.1.46
   Succinyl-CoA + L-Homoserine → CoA + O-Succinyl-L-homoserine  (cytosol)
   Genes: 1215914_._3_._peg_._560

Genes: 1215914_._3_._peg_._3256, 1215914_._3_._peg_._1536, 1215914_._3_._peg_._561, 1215914_._3_._peg_._694, 1215914_._3_._peg_._3255, 1215914_._3_._peg_._673, 1215914_._3_._peg_._1008, 1215914_._3_._peg_._943, 1215914_._3_._peg_._1560, 1215914_._3_._peg_._2782, 1215914_._3_._peg_._2843, 1215914_._3_._peg_._705, 1215914_._3_._peg_._3043, 1215914_._3_._peg_._560